KBase model GCF_000014785.1: Fatty acid biosynthesis
Organism: Alkalilimnicola ehrlichii MLHE-1
29 reactions and 19 genes.
The model file names no subsystems; reactions are grouped by the subsystem or pathway that their identifiers have in BiGG, VMH, KEGG or MetaCyc, so a group may be only a fragment of its pathway.

1. biotin-carboxyl-carrier-protein:carbon-dioxide ligase (ADP-forming) (rxn06672_c0), EC 6.3.4.14
   ATP + H2CO3 + Holo-[carboxylase] ⇌ ADP + Phosphate + H+ + Carboxybiotin-carboxyl-carrier protein  (cytosol)
   Genes: MLG_RS02235 and MLG_RS00140 and MLG_RS00135

2. Dodecanoyl-[acyl-carrier protein]:malonyl-CoA C-acyltransferase(decarboxylating, oxoacyl- and enoyl-reducing) (rxn05324_c0), EC 1.3.1.9, 2.3.1.86
   NADH + 2 H+ + (2E)-Dodecenoyl-[acp] → NAD + Dodecanoyl-ACP  (cytosol)
   Genes: MLG_RS11530 and MLG_RS12020

3. dodecanoyl-[acyl-carrier-protein]:malonyl-[acyl-carrier-protein] C-acyltransferase (decarboxylating) (rxn05345_c0), EC 2.3.1.179, 2.3.1.180, 2.3.1.41
   Dodecanoyl-ACP + Malonyl-acyl-carrierprotein- → CO2 + 3-oxotetradecanoyl-acp + ACP  (cytosol)
   Genes: (MLG_RS07265 and MLG_RS07245) or MLG_RS07020

4. (3R)-3-Hydroxytetradecanoyl-[acyl-carrier-protein]:NADP+ oxidoreductase (rxn05342_c0), EC 1.1.1.100, 2.3.1.85, 2.3.1.86
   NADP + HMA ⇌ NADPH + 3-oxotetradecanoyl-acp  (cytosol)
   Genes: MLG_RS06750 and MLG_RS05100 and MLG_RS12565 and MLG_RS07255

5. [Acyl-carrier-protein] acetyltransferase (rxn05458_c0)
   CoA + H+ + hexadecanoyl-acp ⇌ Palmitoyl-CoA + ACP  (cytosol)
   Genes: MLG_RS07260

6. Malonyl-CoA:[acyl-carrier-protein] S-malonyltransferase (rxn05465_c0), EC 2.3.1.39, 2.3.1.85, 2.3.1.86
   H+ + Malonyl-CoA + ACP ⇌ CoA + Malonyl-acyl-carrierprotein-  (cytosol)
   Genes: MLG_RS07260

7. butyryl-[acyl-carrier protein]:malonyl-[acyl-carrier-protein] C-acyltransferase (decarboxylating) (rxn05346_c0), EC 2.3.1.179, 2.3.1.180, 2.3.1.41
   Butyryl-ACP + Malonyl-acyl-carrierprotein- → CO2 + 3-Oxohexanoyl-[acp] + ACP  (cytosol)
   Genes: (MLG_RS07265 and MLG_RS07245) or MLG_RS07020

8. (3R)-3-Hydroxyhexanoyl-[acyl-carrier-protein]:NADP+ oxidoreductase (rxn05337_c0), EC 1.1.1.100, 2.3.1.85, 2.3.1.86
   NADP + D-3-Hydroxyhexanoyl-[acp] ⇌ NADPH + 3-Oxohexanoyl-[acp]  (cytosol)
   Genes: MLG_RS06750 and MLG_RS05100 and MLG_RS12565 and MLG_RS07255

9. acetyl-CoA:[acyl-carrier-protein] S-acetyltransferase (rxn05349_c0), EC 2.3.1.179, 2.3.1.180, 2.3.1.38
   Acetyl-CoA + ACP ⇌ CoA + Acetyl-ACP  (cytosol)
   Genes: MLG_RS07265 and MLG_RS07245

10. Acyl-[acyl-carrier-protein]:malonyl-[acyl-carrier-protein] C-acyltransferase (decarboxylating) (rxn05347_c0), EC 2.3.1.179, 2.3.1.180, 2.3.1.41
   Malonyl-acyl-carrierprotein- + Acetyl-ACP → CO2 + Acetoacetyl-ACP + ACP  (cytosol)
   Genes: (MLG_RS07265 and MLG_RS07245) or MLG_RS07020

11. (3R)-3-Hydroxybutanoyl-[acyl-carrier protein]:NADP+ oxidoreductase (rxn05339_c0), EC 1.1.1.100, 2.3.1.85, 2.3.1.86
   NADP + (R)-3-Hydroxybutanoyl-[acyl-carrier protein] ⇌ NADPH + Acetoacetyl-ACP  (cytosol)
   Genes: MLG_RS06750 and MLG_RS05100 and MLG_RS12565 and MLG_RS07255

12. fatty-acyl-ACP synthase (n-C14:0ACP), mitochondrial (rxn09436_c0)
   H2O + 2 NADP + CO2 + Myristoyl-ACP + ACP → 2 NADPH + 2 H+ + Dodecanoyl-ACP + Malonyl-acyl-carrierprotein-  (cytosol)

13. hexanoyl-[acyl-carrier protein]:malonyl-[acyl-carrier-protein] C-acyltransferase (decarboxylating) (rxn05350_c0), EC 2.3.1.179, 2.3.1.180, 2.3.1.41
   H+ + Hexanoyl-ACP + Malonyl-acyl-carrierprotein- → CO2 + 3-oxooctanoyl-acp + ACP  (cytosol)
   Genes: (MLG_RS07265 and MLG_RS07245) or MLG_RS07020

14. (3R)-3-Hydroxyoctanoyl-[acyl-carrier-protein]:NADP+ oxidoreductase (rxn05341_c0), EC 1.1.1.100, 2.3.1.85, 2.3.1.86
   NADP + (R)-3-Hydroxyoctanoyl-[acyl-carrier protein] ⇌ NADPH + H+ + 3-oxooctanoyl-acp  (cytosol)
   Genes: MLG_RS06750 and MLG_RS05100 and MLG_RS12565 and MLG_RS07255

15. Decanoyl-[acyl-carrier protein]:malonyl-[acyl-carrier-protein] C-acyltransferase (decarboxylating) (rxn05348_c0), EC 2.3.1.179, 2.3.1.180, 2.3.1.41
   Decanoyl-ACP + Malonyl-acyl-carrierprotein- → CO2 + 3-oxododecanoyl-acp + ACP  (cytosol)
   Genes: (MLG_RS07265 and MLG_RS07245) or MLG_RS07020

16. (3R)-3-Hydroxydodecanoyl-[acyl-carrier-protein]:NADP+ oxidoreductase (rxn05340_c0), EC 1.1.1.100, 2.3.1.85, 2.3.1.86
   NADP + D-3-Hydroxydodecanoyl-[acp] ⇌ NADPH + 3-oxododecanoyl-acp  (cytosol)
   Genes: MLG_RS06750 and MLG_RS05100 and MLG_RS12565 and MLG_RS07255

17. Tetradecanoyl-[acyl-carrier protein]:malonyl-[acyl-carrier-protein] C-acyltransferase (decarboxylating) (rxn05344_c0), EC 2.3.1.179, 2.3.1.180, 2.3.1.41
   Myristoyl-ACP + Malonyl-acyl-carrierprotein- → CO2 + 3-oxohexadecanoyl-acp + ACP  (cytosol)
   Genes: (MLG_RS07265 and MLG_RS07245) or MLG_RS07020

18. (3R)-3-Hydroxypalmitoyl-[acyl-carrier-protein]:NADP+ oxidoreductase (rxn05336_c0), EC 1.1.1.100, 2.3.1.85, 2.3.1.86
   NADP + R-3-hydroxypalmitoyl-acyl-carrierprotein- ⇌ NADPH + 3-oxohexadecanoyl-acp  (cytosol)
   Genes: MLG_RS06750 and MLG_RS05100 and MLG_RS12565 and MLG_RS07255

19. Octanoyl-[acyl-carrier protein]:malonyl-[acyl-carrier-protein] C-acyltransferase (decarboxylating) (rxn05343_c0), EC 2.3.1.179, 2.3.1.180, 2.3.1.41
   Octanoyl-ACP + Malonyl-acyl-carrierprotein- → CO2 + 3-oxodecanoyl-acp + ACP  (cytosol)
   Genes: (MLG_RS07265 and MLG_RS07245) or MLG_RS07020

20. (3R)-3-Hydroxydecanoyl-[acyl-carrier-protein]:NADP+ oxidoreductase (rxn05338_c0), EC 1.1.1.100, 2.3.1.85, 2.3.1.86
   NADP + (R)-3-Hydroxydecanoyl-[acyl-carrier protein] ⇌ NADPH + H+ + 3-oxodecanoyl-acp  (cytosol)
   Genes: MLG_RS06750 and MLG_RS05100 and MLG_RS12565 and MLG_RS07255

21. Decanoyl-[acyl-carrier protein]:malonyl-CoA C-acyltransferase(decarboxylating, oxoacyl- and enoyl-reducing) (rxn05327_c0), EC 1.3.1.9, 2.3.1.86
   NADH + 2 H+ + (2E)-Decenoyl-[acp] → NAD + Decanoyl-ACP  (cytosol)
   Genes: MLG_RS11530 and MLG_RS12020

22. Butyryl-[acyl-carrier protein]:malonyl-CoA C-acyltransferase(decarboxylating, oxoacyl- and enoyl-reducing) (rxn05322_c0), EC 1.3.1.9, 2.3.1.86
   NADH + 2 H+ + But-2-enoyl-[acyl-carrier protein] → NAD + Butyryl-ACP  (cytosol)
   Genes: MLG_RS11530 and MLG_RS12020

23. rxn07579 (rxn07579_c0), EC 1.3.1.-, 1.3.1.9
   NADH + H+ + (2E)-Octadecenoyl-[acp] ⇌ NAD + Stearoyl-[acyl-carrier protein]  (cytosol)
   Genes: MLG_RS11530 and MLG_RS12020

24. fatty-acid--CoA ligase (hexadecenoate), peroxisomal (rxn09450_c0)
   ATP + CoA + hexadecenoate → PPi + AMP + Hexadecenoyl-CoA  (cytosol)
   Genes: MLG_RS12585 and MLG_RS10785 and MLG_RS14110 and MLG_RS00615 and MLG_RS08180 and MLG_RS08060

25. Octanoyl-[acyl-carrier protein]:malonyl-CoA C-acyltransferase(decarboxylating, oxoacyl- and enoyl-reducing) (rxn05325_c0), EC 1.3.1.9, 2.3.1.86
   NADH + H+ + (2E)-Octenoyl-[acp] → NAD + Octanoyl-ACP  (cytosol)
   Genes: MLG_RS11530 and MLG_RS12020

26. Palmitate:CoA ligase (AMP-forming) (rxn00947_c0), EC 6.2.1.3
   ATP + CoA + Palmitate → PPi + AMP + H+ + Palmitoyl-CoA  (cytosol)
   Genes: MLG_RS12585 and MLG_RS10785 and MLG_RS14110 and MLG_RS00615 and MLG_RS08180 and MLG_RS08060

27. Hexadecanoyl-[acyl-carrier protein]:malonyl-CoA C-acyltransferase(decarboxylating, oxoacyl- and enoyl-reducing) (rxn05328_c0), EC 1.3.1.9, 2.3.1.86
   NADH + H+ + (2E)-Hexadecenoyl-[acp] → NAD + hexadecanoyl-acp  (cytosol)
   Genes: MLG_RS11530 and MLG_RS12020

28. Tetradecanoyl-[acyl-carrier protein]:malonyl-CoA C-acyltransferase(decarboxylating, oxoacyl- and enoyl-reducing) (rxn05323_c0), EC 1.3.1.9, 2.3.1.86
   NADH + 2 H+ + (2E)-Tetradecenoyl-[acp] → NAD + Myristoyl-ACP  (cytosol)
   Genes: MLG_RS11530 and MLG_RS12020

29. Hexanoyl-[acyl-carrier protein]:malonyl-CoA C-acyltransferase(decarboxylating, oxoacyl- and enoyl-reducing) (rxn05326_c0), EC 1.3.1.9, 2.3.1.86
   NADH + H+ + (2E)-Hexenoyl-[acp] → NAD + Hexanoyl-ACP  (cytosol)
   Genes: MLG_RS11530 and MLG_RS12020